Lipoic acid metabolism - Corynebacterium pseudotuberculosis I19
KEGG pathway cpx00785
Organism: Corynebacterium pseudotuberculosis I19 (Prokaryotes > Bacteria > Actinomycetota > Corynebacterium)
The steps and any description are KEGG's general ones. This genome's genes are matched to them by orthology.
Class: Metabolism > Metabolism of cofactors and vitamins

[Lipoic acid biosynthesis, plants and bacteria, octanoyl-ACP => dihydrolipoyl-E2/H (module M00881, complete in this genome)]
1) Octanoyl-[acp] => [Lipoyl-carrier protein E2]-N6-octanoyl-L-lysine. Octanoyl-[acp] + Lipoyl-carrier protein E2 <=> [Lipoyl-carrier protein E2]-N6-octanoyl-L-lysine + Acyl-carrier protein (R12427, EC 2.3.1.181). Catalysed by lipoyl(octanoyl) transferase: lipB (CPI19_04255).
2) [Lipoyl-carrier protein E2]-N6-octanoyl-L-lysine => Enzyme N6-(dihydrolipoyl)lysine. [Lipoyl-carrier protein E2]-N6-octanoyl-L-lysine + [Fe-S] cluster scaffold protein carrying a [4Fe-4S]2+ cluster + 2 S-Adenosyl-L-methionine + 2 Reduced [2Fe-2S] ferredoxin + 8 H+ <=> Enzyme N6-(dihydrolipoyl)lysine + [Fe-S] cluster scaffold protein + 2 Hydrogen sulfide + 4 Fe2+ + 2 L-Methionine + 2 5'-Deoxyadenosine + 2 Oxidized [2Fe-2S] ferredoxin (R12423, EC 2.8.1.8). Catalysed by lipoyl synthase: lipA (CPI19_04250).
3) From the substrate of step 1: Octanoyl-[acp] => [Glycine cleavage system H]-N6-octanoyl-L-lysine. Octanoyl-[acp] + Glycine cleavage system H <=> [Glycine cleavage system H]-N6-octanoyl-L-lysine + Acyl-carrier protein (R12428, EC 2.3.1.181). Catalysed by lipoyl(octanoyl) transferase: lipB.
4) [Glycine cleavage system H]-N6-octanoyl-L-lysine => Dihydrolipoylprotein. [Glycine cleavage system H]-N6-octanoyl-L-lysine + [Fe-S] cluster scaffold protein carrying a [4Fe-4S]2+ cluster + 2 S-Adenosyl-L-methionine + 2 Reduced [2Fe-2S] ferredoxin + 8 H+ <=> Dihydrolipoylprotein + [Fe-S] cluster scaffold protein + 2 Hydrogen sulfide + 4 Fe2+ + 2 L-Methionine + 2 5'-Deoxyadenosine + 2 Oxidized [2Fe-2S] ferredoxin (R12424, EC 2.8.1.8). Catalysed by lipoyl synthase: lipA.

[Glycine cleavage system (module M00621, complete in this genome)]
1) Glycine + Lipoylprotein <=> [Protein]-S8-aminomethyldihydrolipoyllysine + CO2 (R03425, EC 1.4.4.2). Catalysed by glycine cleavage system P protein (glycine dehydrogenase): gcvP (CPI19_04275).
2) [Protein]-S8-aminomethyldihydrolipoyllysine + Tetrahydrofolate <=> Dihydrolipoylprotein + 5,10-Methylenetetrahydrofolate + Ammonia (R04125, EC 2.1.2.10). Catalysed by glycine cleavage system T protein (aminomethyltransferase): gcvT (CPI19_04270).
3) Dihydrolipoylprotein <=> Lipoylprotein. Dihydrolipoylprotein + NAD+ <=> Lipoylprotein + NADH + H+ (R03815, EC 1.8.1.4). Catalysed by dihydrolipoyl dehydrogenase: lpdA (CPI19_01235).
4) From the substrate of step 2: Glycine + Tetrahydrofolate => Ammonia + 5,10-Methylenetetrahydrofolate. Glycine + Tetrahydrofolate + NAD+ <=> 5,10-Methylenetetrahydrofolate + Ammonia + CO2 + NADH + H+ (R01221, EC 1.4.1.27). Catalysed by glycine cleavage system P protein (glycine dehydrogenase): gcvP; dihydrolipoyl dehydrogenase: lpdA; glycine cleavage system T protein (aminomethyltransferase): gcvT; glycine cleavage system H protein: gcvH (CPI19_04265).

[Further reactions]
Pyruvate + Thiamin diphosphate => 2-(alpha-Hydroxyethyl)thiamine diphosphate. Pyruvate + Thiamin diphosphate <=> 2-(alpha-Hydroxyethyl)thiamine diphosphate + CO2 (R00014, EC 1.2.4.1). Catalysed by pyruvate dehydrogenase E1 component: aceE (CPI19_03970).
2-(alpha-Hydroxyethyl)thiamine diphosphate + Enzyme N6-(lipoyl)lysine <=> [Dihydrolipoyllysine-residue acetyltransferase] S-acetyldihydrolipoyllysine + Thiamin diphosphate (R03270, EC 1.2.4.1). Catalysed by pyruvate dehydrogenase E1 component: aceE.
Enzyme N6-(dihydrolipoyl)lysine <=> Enzyme N6-(lipoyl)lysine. Enzyme N6-(dihydrolipoyl)lysine + NAD+ <=> Enzyme N6-(lipoyl)lysine + NADH + H+ (R07618, EC 1.8.1.4). Catalysed by dihydrolipoyl dehydrogenase: lpdA.
2-Oxoglutarate + Thiamin diphosphate => 3-Carboxy-1-hydroxypropyl-ThPP. 2-Oxoglutarate + Thiamin diphosphate <=> 3-Carboxy-1-hydroxypropyl-ThPP + CO2 (R00621, EC 1.2.4.2). Catalysed by multifunctional 2-oxoglutarate metabolism enzyme: CPI19_07510.
3-Carboxy-1-hydroxypropyl-ThPP + Enzyme N6-(lipoyl)lysine <=> [Dihydrolipoyllysine-residue succinyltransferase] S-succinyldihydrolipoyllysine + Thiamin diphosphate (R03316, EC 1.2.4.2). Catalysed by multifunctional 2-oxoglutarate metabolism enzyme: CPI19_07510.
[Dihydrolipoyllysine-residue succinyltransferase] S-succinyldihydrolipoyllysine => Succinyl-CoA + Enzyme N6-(dihydrolipoyl)lysine. Succinyl-CoA + Enzyme N6-(dihydrolipoyl)lysine <=> CoA + [Dihydrolipoyllysine-residue succinyltransferase] S-succinyldihydrolipoyllysine (R02570, EC 2.3.1.61). Catalysed by multifunctional 2-oxoglutarate metabolism enzyme: CPI19_07510.

[Modules complete in this genome]
Glycine cleavage system (M00621)
Lipoic acid biosynthesis, plants and bacteria, octanoyl-ACP => dihydrolipoyl-E2/H (M00881)
